One subsystem of Lactobacillus pantheris DSM 15945 = JCM 12539 = NBRC 106106 (Tjmoutinho/Lactobacillus), a genome-scale metabolic model of Lacticaseibacillus pantheris DSM 15945 = JCM 12539 = NBRC 106106: 15 reactions and 19 genes.
The model file names no subsystems; reactions are grouped by the subsystem or pathway that their identifiers have in BiGG, VMH, KEGG or MetaCyc, so a group may be only a fragment of its pathway.

1. ATP:L-arabinose 1-phosphotransferase, EC 2.7.1.46
   ATP + L-Arabinose ⇌ ADP + H+ + beta-L-Arabinose 1-phosphate  (cytosol)
   Genes: 1423783_._3_._peg_._66 or 1423783_._3_._peg_._67

2. CDP-3,6-dideoxy-D-glucose 2-epimerase, EC 5.1.3.10
   CDPparatose ⇌ CDPtyvelose  (cytosol)
   Genes: 1423783_._3_._peg_._1752

3. N-Acetyl-D-glucosamine 1-phosphate 1,6-phosphomutase, EC 5.4.2.3
   N-Acetyl-D-glucosamine 6-phosphate ⇌ N-Acetyl-D-glucosamine1-phosphate  (cytosol)
   Genes: 1423783_._3_._peg_._2559 or 1423783_._3_._peg_._2560

4. UTP:N-acetyl-alpha-D-glucosamine-1-phosphate uridylyltransferase, EC 2.7.7.23
   UTP + N-Acetyl-D-glucosamine1-phosphate ⇌ PPi + UDP-N-acetylglucosamine  (cytosol)
   Genes: 1423783_._3_._peg_._1789 and 1423783_._3_._peg_._1789

5. UDP-N-acetyl-D-glucosamine 2-epimerase, EC 3.2.1.183, 5.1.3.14
   H2O + UDP-N-acetylglucosamine → UDP + N-Acetyl-D-mannosamine  (cytosol)
   Genes: 1423783_._3_._peg_._1752

6. UDP-N-acetyl-D-glucosamine 4-epimerase, EC 5.1.3.2, 5.1.3.7
   UDP-N-acetylglucosamine ⇌ UDP-N-acetyl-D-galactosamine  (cytosol)
   Genes: 1423783_._3_._peg_._391 or 1423783_._3_._peg_._392

7. UDP-N-acetyl-D-glucosamine 2-epimerase, EC 5.1.3.14
   UDP-N-acetylglucosamine ⇌ UDP-N-acetyl-D-mannosamine  (cytosol)
   Genes: 1423783_._3_._peg_._1752

8. Phosphoenolpyruvate:UDP-N-acetyl-D-glucosamine 1-carboxyvinyl-transferase, EC 2.5.1.7
   UDP-N-acetylglucosamine + Phosphoenolpyruvate ⇌ Phosphate + UDP-N-acetylglucosamine enolpyruvate  (cytosol)
   Genes: 1423783_._3_._peg_._1802 or 1423783_._3_._peg_._1803

9. UDP-N-acetylmuramate:NADP+ oxidoreductase, EC 1.1.1.158, 1.3.1.98
   NADP + UDP-MurNAc ⇌ NADPH + H+ + UDP-N-acetylglucosamine enolpyruvate  (cytosol)
   Genes: 1423783_._3_._peg_._1545

10. N-Acetyl-D-glucosamine-6-phosphate amidohydrolase, EC 3.5.1.25
   H2O + N-Acetyl-D-glucosamine 6-phosphate ⇌ Acetate + D-Glucosamine phosphate  (cytosol)
   Genes: 1423783_._3_._peg_._2510

11. D-glucosamine-6-phosphate aminohydrolase (ketol isomerizing), EC 3.5.99.6
   H2O + D-Glucosamine phosphate → NH3 + D-fructose-6-phosphate  (cytosol)
   Genes: 1423783_._3_._peg_._1089 or 1423783_._3_._peg_._1090

12. D-Glucosamine 1-phosphate 1,6-phosphomutase, EC 5.4.2.10
   D-Glucosamine1-phosphate ⇌ D-Glucosamine phosphate  (cytosol)
   Genes: 1423783_._3_._peg_._1585 or 1423783_._3_._peg_._1586 or 1423783_._3_._peg_._1587

13. N-Acetyl-D-glucosamine 6-phosphate 2-epimerase, EC 5.1.3.9
   N-Acetyl-D-glucosamine 6-phosphate ⇌ N-Acetylmannosamine 6-phosphate  (cytosol)
   Genes: 1423783_._3_._peg_._1701

14. Acetyl-CoA:D-glucosamine-1-phosphate N-acetyltransferase, EC 2.3.1.157
   Acetyl-CoA + D-Glucosamine1-phosphate → CoA + H+ + N-Acetyl-D-glucosamine1-phosphate  (cytosol)
   Genes: 1423783_._3_._peg_._1789 and 1423783_._3_._peg_._1789

15. ATP:D-galacturonate 1-phosphotransferase, EC 2.7.1.44
   ATP + D-Galacturonate ⇌ ADP + H+ + D-Galacturonate 1-phosphate  (cytosol)
   Genes: 1423783_._3_._peg_._1901

Genes: 1423783_._3_._peg_._66, 1423783_._3_._peg_._67, 1423783_._3_._peg_._1752, 1423783_._3_._peg_._391, 1423783_._3_._peg_._392, 1423783_._3_._peg_._2559, 1423783_._3_._peg_._2560, 1423783_._3_._peg_._2510, 1423783_._3_._peg_._1089, 1423783_._3_._peg_._1090, 1423783_._3_._peg_._1701, 1423783_._3_._peg_._1545, 1423783_._3_._peg_._1802, 1423783_._3_._peg_._1803, 1423783_._3_._peg_._1789, 1423783_._3_._peg_._1901, 1423783_._3_._peg_._1585, 1423783_._3_._peg_._1586, 1423783_._3_._peg_._1587

Subsystem: Amino sugar and nucleotide sugar metabolism